KB1 (AGStecher/OMM12-Resource): chitin degradation to ethanol
Organism: Enterococcus faecalis
5 reactions and 5 genes.

1. (S)-malate:NAD+ oxidoreductase (decarboxylating) (rxn00159_c0), EC 1.1.1.38
   NAD + L-Malate -> CO2 + Pyruvate + NADH  (cytosol)
   Genes: QQR11936_1

2. oxaloacetate carboxy-lyase (pyruvate-forming) (rxn00162_c0), EC 4.1.1.112, 4.1.1.3, 7.2.4.2
   H+ + Oxaloacetate -> CO2 + Pyruvate  (cytosol)
   Genes: ((QQR12717_1 or QQR13378_1) and QQR13382_1) or QQR11936_1 or QQR13377_1

3. Acetate:CoA ligase (AMP-forming) (rxn00175_c0), EC 6.2.1.1
   ATP + CoA + Acetate -> PPi + H+ + AMP + Acetyl-CoA  (cytosol)

4. ATP:acetate adenylyltransferase (rxn00226_c0), EC 6.2.1.1
   ATP + Acetate -> PPi + Acetyl adenylate  (cytosol)

5. acetyl adenylate:CoA acetyltransferase (rxn00176_c0), EC 6.2.1.1
   CoA + Acetyl adenylate -> H+ + AMP + Acetyl-CoA  (cytosol)